1496.3131.PATRIC.KEGGprot.bhi (csbl/cdifficile_diet_interactions): Pentose and glucuronate interconversions
Organism: an organism or community that the file does not name
8 reactions and 17 genes.
The model file names no subsystems; reactions are grouped by the subsystem or pathway that their identifiers have in BiGG, VMH, KEGG or MetaCyc, so a group may be only a fragment of its pathway.
Gene identifiers with a prefix, such as cdf:CD630_34880, appear to be sequence matches in KEGG and can belong to other species.

- UTP + Glucose-1-phosphate ⇌ UDP-glucose + PPi in the cytosol. GALU (EC 2.7.7.9), encoded by cdf:CD630_34880 or cdf:CD630_27150.
- 2,5-Dioxopentanoate + H2O + NADP ⇌ NADPH + 2-Oxoglutarate + 2 H+ in the cytosol. 2,5-dioxopentanoate:NADP+ 5-oxidoreductase (EC 1.2.1.26, 1.2.1.3), encoded by cdc:CD196_2070.
- Xylitol + NAD ⇌ D-Lyxulose + NADH + H+ in the cytosol. 2,3-cis-polyol(DPN) dehydrogenase (C3-5) (EC 1.1.1.9), encoded by cdc:CD196_2167 or cdc:CD196_0447 or cdc:CD196_2166 or cdc:CD196_2134.
- ATP + D-Lyxulose ⇌ ADP + H+ + D-Xylulose5-phosphate in the cytosol. Xylulokinase (EC 2.7.1.17), encoded by cdc:CD196_2852.
- L-ribulose-5-phosphate ⇌ D-Xylulose5-phosphate in the cytosol. L-ribulose-5-phosphate 4-epimerase (EC 5.1.3.4), encoded by cdc:CD196_0046 or cdc:CD196_2133.
- alpha-D-Xylose ⇌ D-Lyxulose in the cytosol. D-xylose aldose-ketose-isomerase (EC 5.3.1.5), encoded by cdc:CD196_2851.
- D-Altronate → 2-keto-3-deoxygluconate + H2O in the cytosol. D-Altronate Hydro-Lyase (2-Dehydro-3-Deoxy-D-Gluconate-Forming) (EC 4.2.1.7), encoded by cdf:CD630_30020 or cdc:CD196_2721 or cdc:CD196_2792 or cdf:CD630_28710.
- 2-Dehydro-3-deoxy-D-xylonate ⇌ Glycolaldehyde + Pyruvate in the cytosol. 2-Dehydro-3-Deoxy-D-Pentonate Glycolaldehyde-Lyase (Pyruvate-Forming) (EC 4.1.2.28), encoded by lrs:PX52LOC_00995 or cdc:CD196_2789.